bxh1_transposed_filled_constrained (YahyaFarooqi/AntiGEM): genome-scale metabolic model of Bacillus subtilis subsp. subtilis str. 168
File bxh1_transposed_filled_constrained.xml in the GitHub repository YahyaFarooqi/AntiGEM.

The model has 342 reactions, 350 metabolites and 339 genes. Metabolites by compartment: cytosol 330, extracellular space 20.
The model file names no subsystems; reactions are grouped by the subsystem or pathway that their identifiers have in BiGG, VMH, KEGG or MetaCyc, so a group may be only a fragment of its pathway.

Subsystems (reactions, genes):
- Lipids: 28, 21
- Nucleotide Salvage Pathway: 27, 20
- Cofactor and Prosthetic Group Biosynthesis: 24, 24
- Membrane Lipid Metabolism: 17, 10
- Cell Envelope Biosynthesis: 17, 18
- Exchange and demand reactions: 16, 0
- Purine and Pyrimidine Biosynthesis: 16, 15
- Valine, leucine, and isoleucine metabolism: 15, 14
- Tyrosine, Tryptophan, and Phenylalanine Metabolism: 12, 13
- Glycolysis / Gluconeogenesis: 10, 14
- Arginine and proline metabolism: 10, 15
- Amino acids and related molecules: 10, 10
- Transport: 9, 14
- Threonine and Lysine Metabolism: 9, 11
- Cell wall: 9, 13
- Folate Metabolism: 8, 10
- Transport, extracellular: 8, 4
- Methionine Metabolism: 7, 6
- Fatty acid synthesis: 7, 9
- Histidine metabolism: 6, 6
- Fatty Acid Degradation: 5, 9
- Citric Acid Cycle: 5, 10
- Alternate Carbon Metabolism: 5, 4
- Pentose phosphate pathway: 5, 4
- Alanine and Aspartate Metabolism: 4, 6
- Glycine and Serine Metabolism: 4, 4
- Nucleotides and nucleic acids: 4, 6
- Membrane bioenergetics: 3, 10
- Valine, leucine and isoleucine degradation: 3, 4
- Pyruvate metabolism: 2, 2
- Coenzymes and prosthetic groups: 2, 2
- Biomass and maintenance functions: 2, 0
- Oxidative Phosphorylation: 2, 12
- Nucleotide Metabolism: 2, 2
- Purine metabolism: 2, 2
- Terpenoid backbone biosynthesis: 2, 0
- Teichoic acid biosynthesis: 2, 3
- Glutamate metabolism: 2, 3
- Anaplerotic Reactions: 2, 2
- Ubiquinone and other terpenoid-quinone biosynthesis: 1, 1
- Methane metabolism: 1, 4
- Fructose and mannose metabolism: 1, 2
- Carbohydrate Metabolism: 1, 1
- Sulfur metabolism: 1, 1
- Alternate Carbon, Butanediol Metabolism: 1, 7
- Purine metabolism (De novo): 1, 2
- Glycerolipid metabolism: 1, 2
- ROS Detoxification: 1, 3
- Cholesterol metabolism: 1, 0
- Folate biosynthesis: 1, 1
- Butanoate metabolism: 1, 0
- Glycerophospholipid metabolism: 1, 1
- Pyrimidine metabolism: 1, 1
- Nucleotides: 1, 1
- Carbohydrates and related molecules: 1, 3
- Phosphate and sulfur: 1, 2
- Aminosugars metabolism: 1, 2
- Glyoxylate and dicarboxylate metabolism: 1, 3

Biomass reaction B subtilis biomass  demand: 0.000367 10-Formyltetrahydrofolate + 0.266902 L-Alanine + 0.00467 AMP + 0.193021 L-Arginine + 0.147987 L-Asparagine + 0.148014 L-Aspartate + 105.053 ATP + 0.003205 Calcium + 5e-06 Cardiolipin B subtilis + 0.000251 CDP + 0.001042 CMP + 0.038902 CTP + 0.05699 L-Cysteine + 0.00011 Diglucosyl 1 2 diacylglycerol + 0.022982 DATP + 0.01738 DCTP + 0.017398 DGTP + 0.022899 DTTP + 0.00345 Iron (Fe3+) + 0.00018 GDP + 0.260335 L-Glutamine + 0.260378 L-Glutamate + 0.408288 Glycine + 0.000503 GMP + 0.003624 Glycerol teichoic acid n45 unlinked unsubstituted + 0.002347 Glycerol teichoic acid n45 unlinked D ala substituted + 0.001819 Glycerol teichoic acid n45 unlinked glucose substituted + 0.062667 GTP + 105 H2O + 0.081739 L-Histidine + 0.269905 L-Isoleucine + 0.706312 Potassium + 0.346445 L-Leucine + 7e-06 Lipoteichoic acid n24 linked glucose substituted + 6e-06 Lipoteichoic acid n24 linked N acetyl D glucosamine + 1.8e-05 Lipoteichoic acid n24 linked D alanine substituted + 1.5e-05 Lipoteichoic acid n24 linked unsubstituted + 0.323093 L-Lysine + 2.2e-05 Lysylphophatidylglycerol + 8.6e-05 Monoglucosyl 1 2 diacylglycerol + 0.113326 L-Methionine + 0.101714 Magnesium + 0.000266 Menaquinol 7 + 0.016164 Nicotinamide adenine dinucleotide + 0.000934 Nicotinamide adenine dinucleotide phosphate + 0.000216 Nicotinamide adenine dinucleotide phosphate - reduced + 0.101817 Peptidoglycan subunit of Bacillus subtilis + 0.000176 Phosphatidylglycerol B subtils + 0.175939 L-Phenylalanine + 0.000918 Diphosphate + 0.160642 L-Proline + 0.00056 Phosphatidylethanolamine B subtilis + 0.216213 L-Serine + 6.6e-05 Triglucosyl 1 2 diacylglycerol + 0.003112 Minor teichoic acid acetylgalactosamine glucose phosphate n30 + 0.186317 L-Threonine + 0.054336 L-Tryptophan + 0.110824 L-Tyrosine + 0.041501 UTP + 0.306734 L-Valine => 104.997 ADP + 105 H+ + 104.986 Phosphate